AGORA2 Helicobacter pylori A45: CoA synthesis
Organism: Helicobacter pylori A45
11 reactions and 10 genes.
Reactions are grouped by the subsystem they have in other AGORA2 strains.

1. acyl-carrier protein synthase, EC 2.7.8.7
   apoprotein + Coenzyme A → acyl carrier protein + proton + adenosine 3,5-bismonophosphate(4-)  (cytoplasm)
   Genes: C528_RS09230
   MetaNetX MNXR81542

2. 3-methyl-2-oxobutanoate hydroxymethyltransferase, EC 2.1.2.11
   3-methyl-2-oxobutanoate + Water + 5,10-Methylenetetrahydrofolate → 2-Dehydropantoate + 5,6,7,8-Tetrahydrofolate  (cytoplasm)
   Genes: 1231719.3.666.peg
   MetaNetX MNXR3626

3. 2 dehydropantoate 2 reductase, EC 1.1.1.169
   2-Dehydropantoate + proton + Nicotinamide adenine dinucleotide phosphate - reduced ⇌ Nicotinamide adenine dinucleotide phosphate + (R)-Pantoate  (cytoplasm)
   Genes: C528_RS12400 or WP_001916962.1
   MetaNetX MNXR1788

4. pantothenate synthase, EC 6.3.2.1
   beta-alanine + ATP + (R)-Pantoate → AMP + proton + (R)-Pantothenate + Diphosphate  (cytoplasm)
   Genes: 1231719.3.867.peg
   MetaNetX MNXR4088

5. Pantothenate Kinase, EC 2.7.1.33
   ATP + (R)-Pantothenate → D-4-Phosphopantothenate + ADP + proton  (cytoplasm)
   Genes: 1231719.3.1433_9.peg
   Rhea 16376; KEGG R03018; MetaNetX MNXR103050

6. Phosphopantothenate-Cysteine Ligase, EC 6.3.2.-, 6.3.2.5
   D-4-Phosphopantothenate + ATP + L-cysteine → N-((R)-4-Phosphopantothenoyl)-L-cysteine + AMP + proton + Diphosphate  (cytoplasm)
   Genes: C528_RS09060
   Rhea 25159; KEGG R04230; MetaNetX MNXR103120

7. Phosphopantothenoylcysteine Decarboxylase, EC 4.1.1.36
   N-((R)-4-Phosphopantothenoyl)-L-cysteine + proton → Carbon dioxide + Pantetheine 4-phosphate  (cytoplasm)
   Genes: 1231719.3.8.peg
   Rhea 16796; KEGG R03269; MetaNetX MNXR103098

8. Phosphopantetheine Adenylyltransferase (Ec 2.7.7.3)
   ATP + proton + Pantetheine 4-phosphate → Dephospho-CoA + Diphosphate  (cytoplasm)
   Genes: 1231719.3.893_15.peg
   MetaNetX MNXR4514

9. Dephospho Coenzyme A Kinase, EC 2.7.1.24
   ATP + Dephospho-CoA → ADP + Coenzyme A + proton  (cytoplasm)
   Genes: 1231719.3.18_12.peg
   Rhea 18248; KEGG R00130; MetaNetX MNXR97762

10. ATP:Pantothenate 4-Phosphotransferase, EC 2.7.1.33
   ATP + pantetheine ⇌ ADP + proton + Pantetheine 4-phosphate  (cytoplasm)
   Genes: 1231719.3.1433_9.peg
   MetaNetX MNXR5843

11. (R)-4-Phosphopantothenate:L-Cysteine Ligase Ec:6.3.2.5
   D-4-Phosphopantothenate + CTP + L-cysteine → N-((R)-4-Phosphopantothenoyl)-L-cysteine + CMP + proton + Diphosphate  (cytoplasm)
   Genes: 1231719.3.8.peg
   MetaNetX MNXR4400

Genes: C528_RS09230, 1231719.3.18_12.peg, C528_RS12400, WP_001916962.1, 1231719.3.666.peg, 1231719.3.867.peg, 1231719.3.1433_9.peg, 1231719.3.8.peg, C528_RS09060, 1231719.3.893_15.peg